Enterobacter-Hormaechei (paromita98/RECONSTRUCTION-OF-GENOME-SCALE-METABOLIC-MODEL): hydrogen production III
Organism: Enterobacter hormaechei
5 reactions and 6 genes.

1. hydrogen:ferredoxin oxidoreductase, EC 1.12.7.2
   2 H+ + 2 Reducedferredoxin => 2 Oxidizedferredoxin + H2  (cytosol)
   Genes: NZ_CP035385_1_3280830_3279862 and NZ_CP035385_1_3666530_3665766 and NZ_CP035385_1_3668791_3667085 and NZ_CP035385_1_3669730_3668858 and NZ_CP035385_1_3671546_3669735 and NZ_CP035385_1_3672151_3671552

2. ferredoxin hydrogenase (chemiosmosis), EC 1.12.7.2
   4 H+ [cytosol] + 2 Reducedferredoxin [cytosol] <=> 2 H+ [extracellular space] + 2 Oxidizedferredoxin [cytosol] + H2 [cytosol]
   Genes: NZ_CP035385_1_3280830_3279862 and NZ_CP035385_1_3666530_3665766 and NZ_CP035385_1_3668791_3667085 and NZ_CP035385_1_3669730_3668858 and NZ_CP035385_1_3671546_3669735 and NZ_CP035385_1_3672151_3671552

3. hydrogenase (ubiquinone-8: 2 protons) (periplasm), EC 1.12.7.2
   2 H+ [cytosol] + H2 [cytosol] + Ubiquinone-8 [cytosol] => 2 H+ [extracellular space] + Ubiquinol-8 [cytosol]
   Genes: NZ_CP035385_1_3280830_3279862 and NZ_CP035385_1_3666530_3665766 and NZ_CP035385_1_3668791_3667085 and NZ_CP035385_1_3669730_3668858 and NZ_CP035385_1_3671546_3669735 and NZ_CP035385_1_3672151_3671552

4. Hydrogenase (menaquinone8: 2 protons) (periplasm), EC 1.12.7.2
   2 H+ [cytosol] + H2 [cytosol] + Menaquinone 8 [cytosol] => 2 H+ [extracellular space] + Menaquinol 8 [cytosol]
   Genes: NZ_CP035385_1_3280830_3279862 and NZ_CP035385_1_3666530_3665766 and NZ_CP035385_1_3668791_3667085 and NZ_CP035385_1_3669730_3668858 and NZ_CP035385_1_3671546_3669735 and NZ_CP035385_1_3672151_3671552

5. Hydrogenase (Demethylmenaquinone-8: 2 protons) (periplasm), EC 1.12.7.2
   2 H+ [cytosol] + H2 [cytosol] + 2-Demethylmenaquinone 8 [cytosol] => 2 H+ [extracellular space] + 2-Demethylmenaquinol 8 [cytosol]
   Genes: NZ_CP035385_1_3280830_3279862 and NZ_CP035385_1_3666530_3665766 and NZ_CP035385_1_3668791_3667085 and NZ_CP035385_1_3669730_3668858 and NZ_CP035385_1_3671546_3669735 and NZ_CP035385_1_3672151_3671552